# Cardiolipin Biosynthesis CL(18:0/16:0/18:1(9Z)/18:1(11Z)) (SMP0078146, PW079162)

Organism: Bos taurus
Category: Metabolite Pathway / Metabolic
Propagated by homology from SMP0027948

## Steps
1. NADH + Dihydroxyacetone phosphate + Hydrogen Ion => NAD + Glycerol 3-phosphate; enzyme: Glycerol-3-phosphate dehydrogenase [NAD(+)], cytoplasmic (GPD1)
2. Stearoyl-CoA + Glycerol 3-phosphate => Coenzyme A + LPA(18:0/0:0); enzyme: Dihydroxyacetone phosphate acyltransferase (GNPAT)
3. LPA(18:0/0:0) + Palmityl-CoA => Coenzyme A + PA(18:0/16:0); enzyme: 1-acyl-sn-glycerol-3-phosphate acyltransferase delta (AGPAT4)
4. Transport: PA(18:0/16:0) [Mitochondrial Outer Membrane] => PA(18:0/16:0) [Mitochondrial Inner Membrane]
5. Cytidine triphosphate + PA(18:0/16:0) => Pyrophosphate + CDP-DG(18:0/16:0); enzyme: Phosphatidate cytidylyltransferase 2 (CDS2); EC 2.7.7.41
6. CDP-DG(18:0/16:0) + Glycerol 3-phosphate => Cytidine monophosphate + PGP(18:0/16:0); enzyme: CDP-diacylglycerol--glycerol-3-phosphate 3-phosphatidyltransferase, mitochondrial (PGS1); EC 2.7.8.5
7. Water + PGP(18:0/16:0) => PG(18:0/16:0) + Phosphate; enzyme: Protein tyrosine phosphatase, mitochondrial 1 (PTPMT1)
8. CDP-DG(18:1(9Z)/18:1(11Z)) + PG(18:0/16:0) => Cytidine monophosphate + CL(18:0/16:0/18:1(9Z)/18:1(11Z)); enzyme: CRLS1 protein (CRLS1)

## Linked pathways
Glycolysis via Dihydroxyacetone phosphate

## Proteins
Glycerol-3-phosphate dehydrogenase [NAD(+)], cytoplasmic (GPD1, Q5EA88); Phosphatidate cytidylyltransferase 2 (CDS2, A0JNC1); Dihydroxyacetone phosphate acyltransferase (GNPAT, A4IF87); CDP-diacylglycerol--glycerol-3-phosphate 3-phosphatidyltransferase, mitochondrial (PGS1, Q2KJ28); CRLS1 protein (CRLS1, A5PJS7); Protein tyrosine phosphatase, mitochondrial 1 (PTPMT1, Q2NKZ7); 1-acyl-sn-glycerol-3-phosphate acyltransferase delta (AGPAT4, Q5E9R2)

## Metabolites
CDP-DG(18:0/16:0); CDP-DG(18:1(9Z)/18:1(11Z)); CL(18:0/16:0/18:1(9Z)/18:1(11Z)); Coenzyme A; Cytidine monophosphate; Cytidine triphosphate; Dihydroxyacetone phosphate; Glycerol 3-phosphate; Hydrogen Ion; LPA(18:0/0:0); NAD; NADH; PA(18:0/16:0); PG(18:0/16:0); PGP(18:0/16:0); Palmityl-CoA; Phosphate; Pyrophosphate; Stearoyl-CoA; Water

## Description
Cardiolipin (CL) is an important component of the inner mitochondrial membrane where it constitutes about 20% of the total lipid composition. It is essential for the optimal function of numerous enzymes that are involved in mitochondrial energy metabolism. (Wikipedia) Cardiolipin biosynthesis occurs mainly in the mitochondria, but there also exists an alternative synthesis route for CDP-diacylglycerol that takes place in the endoplasmic reticulum. This second route may supplement this pathway. All membrane-localized enzymes are coloured dark green in the image. First, dihydroxyacetone phosphate (or glycerone phosphate) from glycolysis is used by the cytosolic enzyme glycerol-3-phosphate dehydrogenase [NAD(+)] to synthesize sn-glycerol 3-phosphate. Second, the mitochondrial outer membrane enzyme glycerol-3-phosphate acyltransferase esterifies an acyl-group to the sn-1 position of sn-glycerol 3-phosphate to form 1-acyl-sn-glycerol 3-phosphate (lysophosphatidic acid or LPA). Third, the enzyme 1-acyl-sn-glycerol-3-phosphate acyltransferase converts LPA into phosphatidic acid (PA or 1,2-diacyl-sn-glycerol 3-phosphate) by esterifying an acyl-group to the sn-2 position of the glycerol backbone. PA is then transferred to the inner mitochondrial membrane to continue cardiolipin synthesis. Fourth, magnesium-dependent phosphatidate cytidylyltransferase catalyzes the conversion of PA into CDP-diacylglycerol. Fifth, CDP-diacylglycerol--glycerol-3-phosphate 3-phosphatidyltransferase synthesizes phosphatidylglycerophosphate (PGP). Sixth, phosphatidylglycerophosphatase and protein-tyrosine phosphatase dephosphorylates PGP to form phosphatidylglycerol (PG). Last, cardiolipin synthase catalyzes the synthesis of cardiolipin by transferring a phosphatidyl group from a second CDP-diacylglycerol to PG. It requires a divalent metal cation cofactor.

## References
PMID 22409430, PMID 16305752, PMID 19393038